Generated by homology with MetaCyc database (JunGeng/Microbiota-D3): thiazole biosynthesis II (aerobic bacteria)
Organism: Akkermansia muciniphila
3 reactions and 3 genes.

1. cysteine desulfurase;L-cysteine:[protein cysteine] sulfurtransferase (RXN0-308)
   L-cysteine + -Cys- => L-alanine + C15812  (system)
   Genes: WP_052294426.1
   Rhea 17458; KEGG R07460

2. 1-deoxy-D-xylulose-5-phosphate synthase;1-deoxy-D-xylulose 5-phosphate synthase;1-deoxyxylulose-5-phosphate synthase (DXS-RXN), EC 2.2.1.7
   D-glyceraldehyde 3-phosphate + H+ + pyruvate => CO2 + 1-deoxy-D-xylulose 5-phosphate  (system)
   Genes: WP_012419372.1
   Rhea 12606; KEGG R05636

3. thiazole synthase;1-deoxy-D-xylulose 5-phosphate:thiol sulfurtransferase (THIAZOLSYN2-RXN), EC 2.8.1.10
   2-iminoacetate + 1-deoxy-D-xylulose 5-phosphate + C-terminal Gly-NH-CH(2)-C(O)SH residue => 2-[(2R,5Z)-2-carboxy-4-methylthiazol-5(2H)-ylidene]ethyl phosphate + C-terminal Gly-Gly residue + 2 H2O  (system)
   Genes: WP_012419768.1
   Evidence: PMID 14567704
   Rhea 26300; KEGG R10247

Genes: WP_052294426.1, WP_012419372.1, WP_012419768.1